Tryptophan metabolism in Homo sapiens
Subsystem of model (SysBioChalmers/EnzymeConstrained_humanModels), a genome-scale metabolic model of Homo sapiens. It holds 8 reactions and 19 genes.

1. HMR_3164, EC 4.2.1.17
   crotonyl-CoA + H2O => (S)-3-hydroxybutyryl-CoA  (mitochondria)
   Genes: HADHA or EHHADH or ECHS1
   Evidence: PMID 1735445, 8012501, 8188243, 13295248

2. HMR_3166, EC 1.1.1.35, 1.1.1.211
   (S)-3-hydroxybutyryl-CoA + NAD+ => acetoacetyl-CoA + H+ + NADH  (mitochondria)
   Genes: HSD17B10 or HADHA or HADH
   Evidence: PMID 10231530, 10329704, 1651711, 1735445, 6773478, 7150615, 8188243, 8687463, 9553139

3. HMR_3885, EC 2.3.1.9
   acetoacetyl-CoA + CoA <=> 2 acetyl-CoA  (mitochondria)
   Genes: ACAT1
   Evidence: PMID 10064897, 10806397, 1121274, 11330060, 15733928, 1679347, 16927236, 17236799, 1735445, 1979337, 3194209, 6131897, 6378901, 7911016, 8241273, 3709573

4. HMR_8091, EC 4.1.1.28
   3-hydroxy-L-kynurenine + H+ => 3-hydroxykynurenamine + CO2  (cytosol)
   Genes: DDC

5. HMR_8092, EC 1.4.3.4
   3-hydroxykynurenamine + O2 => 4,8-dihydroxyquinoline + H+ + H2O2 + NH3  (cytosol)
   Genes: MAOB or MAOA

6. HMR_8563, EC 1.2.1.4, 1.2.1.5
   H2O + indole-3-acetaldehyde + NAD+ => 2 H+ + indoleacetate + NADH  (mitochondria)
   Genes: ALDH2 or ALDH1B1 or ALDH7A1

7. HMR_8564, EC 2.6.1.7
   AKG + kynurenine => 4-(2-aminophenyl)-2,4-dioxobutanoate + glutamate  (cytosol)
   Genes: AADAT or KYAT3 or KYAT1

8. HMR_8566, EC 1.14.14.1
   H+ + melatonin + NADPH + O2 => 6-hydroxymelatonin + H2O + NADP+  (cytosol)
   Genes: CYP1B1 or CYP1A1 or CYP1A2 or CYP2C19

Genes: HADHA, EHHADH, ECHS1, HSD17B10, HADH, ACAT1, DDC, MAOB, MAOA, ALDH2, ALDH1B1, ALDH7A1, AADAT, KYAT3, KYAT1, CYP1B1, CYP1A1, CYP1A2, CYP2C19